Pathway: Biosynthesis of ansamycins - Actinoalloteichus sp. AHMU CJ021
KEGG pathway acta01051
Organism: Actinoalloteichus sp. AHMU CJ021 (Prokaryotes > Bacteria > Actinomycetota > Actinoalloteichus)
Projected from a reference pathway through KEGG orthologs, so not all of it need apply to this organism.
Only part of this genome's gene assignments is listed here.
Class: Metabolism > Metabolism of terpenoids and polyketides

Reactions:
  Aminofructose 6-phosphate => Iminoerythrose 4-phosphate. Aminofructose 6-phosphate + D-Ribose 5-phosphate <=> Iminoerythrose 4-phosphate + Sedoheptulose 7-phosphate (R06590, EC 2.2.1.1). Catalysed by transketolase: C1701_20290.

Other genes on the map:
  C1701_25700: 3-hydroxyacyl-CoA dehydrogenase [K16024]
